Reactions with no subsystem in Gardnerella vaginalis
Subsystem of 2702.497 (emmamglass/bacterialvaginosis_interactions), a genome-scale metabolic model of Gardnerella vaginalis. It holds 102 reactions and 31 genes.
Identifiers like gba:J421_2715 are KEGG genes, often of other species, which seem to stand in for this genome's matching genes.

- 2 GTP <=> 2 PPi + cdiGMP + 2 H+ in the cytosol. Pled (EC 2.7.7.65), encoded by gba:J421_2715 or arp:NIES39_J01280 or pcay:FRD00_28285 or cpaf:C6V80_04745 or mbu:Mbur_1899 or bmx:BMS_2753.
- UDP-L-arabinofuranose <=> UDP-L-arabinose in the cytosol. Os03g0599800 protein (EC 5.4.99.30), encoded by gva:HMPREF0424_1179 or lacy:A4V08_23345.
- Monocarboxylic acid amide + H2O <=> Carboxylic acid + NH3 in the cytosol. Monocarboxylic acid amide amidohydrolase (EC 3.5.1.4), encoded by lagg:B0E33_10030.
- 2-Hydroxyethyl-ThPP + Pyruvate <=> (2S)-2-hydroxy-2-methyl-3-oxobutanoate + TPP in the cytosol. (S)-2-Acetolactate pyruvate-lyase (carboxylating) (EC 2.2.1.6), encoded by gva:HMPREF0424_1043.
- 2-Oxobutyrate + 2-Hydroxyethyl-ThPP <=> 2-Aceto-2-hydroxybutanoate + TPP in the cytosol. (S)-2-Aceto-2-hydroxybutanoate pyruvate-lyase (carboxylating) (EC 2.2.1.6), encoded by gva:HMPREF0424_1043.
- Pyruvate + 2-Hydroxyethyl-ThPP <=> TPP + ALCTT in the cytosol. 2-Acetolactate pyruvate-lyase (carboxylating) (EC 2.2.1.6), encoded by gva:HMPREF0424_1043.
- Starch <=> Dextrin in the cytosol. Alpha-Amylase, Amy3, Putative / 1,4-Alpha-D-Glucan Glucanohydrolase, Putative (EC 3.2.1.1), encoded by gva:HMPREF0424_1294 or gva:HMPREF0424_0609.
- Base Q + tRNA guanine <=> tRNA queuine + Guanine in the cytosol. tRNA-guanine:queuine tRNA-ribosyltransferase (EC 2.4.2.29), encoded by gva:HMPREF0424_1343.
- ATP + H2CO3 + Holo-[carboxylase] <=> Carboxybiotin-carboxyl-carrier protein + ADP + Phosphate + H+ in the cytosol. biotin carboxylase (EC 6.3.4.14), encoded by gva:HMPREF0424_1199.
- N-Acetylmuramoyl-Ala + H2O <=> N-Acetyl-D-muramoate + L-Alanine in the cytosol. N-Acetylmuramoyl-Ala amidohydrolase (EC 3.5.1.28), encoded by cth:Cthe_0605 or lagl:BEN83_03485.
- 0.05 L-Histidine + 0.05 L-Tryptophan + 0.5 L-Alanine + 0.25 L-Arginine + 0.5 L-Asparagine + 0.5 L-Aspartate + 0.05 L-Cysteine + 0.25 L-Glutamine + 0.5 L-Glutamate + 0.5 Glycine + 0.5 L-Isoleucine + 0.5 L-Leucine + 0.5 L-Lysine + 0.25 L-Methionine + 0.5 L-Phenylalanine + 0.25 L-Proline + 0.5 L-Serine + 0.5 L-Threonine + 0.25 L-Tyrosine + 0.5 L-Valine + H2O + 20 ATP => Protein biosynthesis + 20 ADP + 20 Phosphate in the cytosol. Protein biosynthesis, no gene assigned.
- 0.4 Protein biosynthesis + 0.15 RNA transcription + 0.05 DNA replication + 0.05 Lipid + 0.2 Cell Wall polymer + 0.2 Cofactor Pool + 20 H2O + 20 ATP => Biomass + 20 ADP + 20 Phosphate in the cytosol. Biomass Reaction, no gene assigned.
- L-met-L-ala + H2O <=> L-Alanine + L-Methionine in the cytosol. aminopeptidase (met-ala), no gene assigned.
- L-ala-L-thr + H2O <=> L-Alanine + L-Threonine in the cytosol. aminopeptidase (ala-thr), no gene assigned.
- L-ala-L-leu + H2O <=> L-Alanine + L-Leucine in the cytosol. aminopeptidase (ala-leu), no gene assigned.
- L-ala-L-his + H2O <=> L-Alanine + L-Histidine in the cytosol. aminopeptidase (ala-his), no gene assigned.
- L-ala-L-gln + H2O <=> L-Alanine + L-Glutamine in the cytosol. aminopeptidase (ala-gln), no gene assigned.
- H2O + NAD + L-Threonine <=> NADH + Acetate + Glycine + 2 H+ in the cytosol. Threonine dehydrogenase, no gene assigned.
- H2S2O3 + O-Acetyl-L-serine + trdrd <=> Acetate + Sulfite + L-Cysteine + H+ + trdox in the cytosol. O3-Acetyl-L-serine acetate-lyase (adding hydrogen sulfide) (EC 2.5.1.47, 2.5.1.49), encoded by gvg:HMPREF0421_21031 or pfla:Pflav_073950 or gva:HMPREF0424_0640.
- 3 H2O + NADP + H2S <=> NADPH + 5 H+ + Sulfite in the cytosol. Hydrogen Sulfide Nadp Oxidoreductase, no gene assigned.
- APS + trdrd <=> AMP + H+ + Sulfite + trdox in the cytosol. Amp,Sulfite:Thioredoxin-Disulfide Oxidoreductase(Adenosine-5'-Phosphosulfate-Forming) (EC 1.8.4.10), no gene assigned.
- H2O + NH3 + Acetylphosphate + trdox <=> Phosphate + Glycine + H+ + trdrd in the cytosol. Acetyl-Phosphate Ammonia:Thioredoxin Disulfide Oxidoreductase(Glycine-Forming) (EC 1.21.4.2), no gene assigned.
- Acetyl-CoA + Glycine + H2 => CoA + L-Threonine in the cytosol. Threonine dehydrogenase, no gene assigned.
- Dethiobiotin + L-Cysteine => L-Alanine + 2 H+ + BIOT in the cytosol. biotin synthase (ala-L producing), no gene assigned.
- 0.005 Mn2+ + 0.005 Na+ + 0.005 K+ + 0.005 BIOT + 0.005 PAN + 0.005 Pyridoxol + 0.005 Folate + 0.005 Nicotinamide + 0.005 ABEE + 0.005 Riboflavin + 0.005 Thiamin + 0.005 Co2+ + 0.005 Mg + 0.005 Ca2+ + 0.005 Fe2+ + 0.005 Cl- + 0.005 Acetyl-CoA + 0.0005 CoA + 0.0005 FAD + 0.005 NAD + 0.005 NADH + 0.005 NADP + 0.005 NADPH + 0.005 ATP + 0.005 ADP + 0.5 Phosphate + 0.005 PPi + 0.005 GTP + 0.005 GDP => Cofactor Pool in the cytosol. Cofactor Pool, no gene assigned.
- Adenylylselenate + ATP <=> 3'-Phosphoadenylylselenate + ADP + H+ in the cytosol. ATP:adenylylsulfate 3'-phosphotransferase (EC 2.7.1.25), encoded by pcay:FRD00_13355 or rpe:RPE_1761.
- NADPH + 3'-Phosphoadenylylselenate <=> NADP + Adenosine 3-5-bisphosphate + H+ + Selenite in the cytosol. rxn11637, no gene assigned.
- H2O + Adenosine 3-5-bisphosphate => Phosphate + AMP in the cytosol. 3'(2'),5'-BISPHOSPHATE-NUCLEOTIDASE-RXN (EC 3.1.3.7), encoded by kst:KSMBR1_2007 or dal:Dalk_2742 or gva:HMPREF0424_0442.
- 3 H2O + Selenide + 6 Oxidizedferredoxin <=> 7 H+ + Selenite + 6 Reducedferredoxin in the cytosol. Hydrogen-sulfide:ferredoxin oxidoreductase (EC 1.8.7.1), no gene assigned.
- 3 H2O + 3 NADPH + Selenide <=> 3 NADP + 10 H+ + Selenite in the cytosol. Hydrogen selenide:NADP+ oxidoreductase (EC 1.8.1.2), no gene assigned.
- Se-Adenosylselenohomocysteine + H2O <=> Selenohomocysteine + Adenosine in the cytosol. Se-Adenosylselenohomocysteine hydrolase (EC 3.3.1.1), encoded by gvg:HMPREF0421_20382.
- 14 Farnesylfarnesylgeraniol + 37 1-4-Dihydroxy-2-naphthoate <=> 47 2dmmq7 + 27 CO2 + 14 PPi + 135 H+ in the cytosol. R05617_c, encoded by gva:HMPREF0424_0615.
- ATP + N-Acetyl-beta-D-glucosamine <=> 2-acetamido-2-deoxy-1-O-phosphonato-alpha-D-glucopyranose + ADP + H+ in the cytosol. ATP:N-acetyl-D-glucosamine 1-phosphotransferase (EC 2.7.1.162), encoded by mro:MROS_1678.
- L-Tyrosine <=> Phenol + Dehydroalanine in the cytosol. rxn44864_c, no gene assigned.
- 2 CDPethanolamine + 3 CMP-KDO + kdo2-lipid a + 3 ADP-L-glycero-D-manno-heptose + 2 UDP-glucose + 4 H+ <=> lipopolysaccharide (Ecoli) + 3 ADP + 2 UDP + 3 CMP + 2 CDP in the cytosol. Lipopolysaccharide synthesis (Ecoli), no gene assigned.
- 0.05 generic peptidoglycan (mass) + 2 lipopolysaccharide (Ecoli) => Cell Wall polymer in the cytosol. Gram negative cell wall biosynthesis, no gene assigned.
- L-alanine-D-glutamate-meso-2,6-diaminoheptanedioate-D-alanine + ATP + UDP-MurNAc <=> UDP-N-acetylmuramoyl-L-alanyl-D-gamma-glutamyl-meso-2,6-diaminopimelate-D-alanine + ADP + Phosphate + H+ in the cytosol. UDP-N-acetylmuramate:L-alanyl-gamma-D-glutamyl-meso-diaminopimelate-D-alanine ligase, no gene assigned.
- UDP-N-acetylmuramoyl-L-alanyl-D-gamma-glutamyl-meso-2,6-diaminopimelate-D-alanine + H2O <=> D-Alanine + UDP-N-acetylmuramoyl-L-alanyl-D-gamma-glutamyl-meso-2-6-diaminopimelate in the cytosol. UDP-N-acetylmuramoyl-L-alanyl-D-gamma-glutamyl-meso-2,6-diaminopimelate-D-alanine L,D-carboxypeptidase, no gene assigned.
- L-alanine-D-glutamate-meso-2,6-diaminoheptanedioate + ATP + UDP-MurNAc <=> ADP + Phosphate + H+ + UDP-N-acetylmuramoyl-L-alanyl-D-gamma-glutamyl-meso-2-6-diaminopimelate in the cytosol. UDP-N-acetylmuramate:L-alanyl-gamma-D-glutamyl-meso-diaminopimelate ligase, no gene assigned.
- ATP + Protein histidine <=> ADP + H+ + Protein N-pros-phosphohistidine in the cytosol. ATP:protein-L-histidine N(pi)-phosphotransferase (EC 2.7.13.1), no gene assigned.
- 1,2-Diacyl-sn-glycerol dihexadecanoyl + ATP <=> 1,2-dihexadecanoyl-sn-glycerol 3-phosphate + ADP in the cytosol. diacylglycerol kinase (n-C16:0) (EC 2.7.1.107), no gene assigned.
- CDP-1,2-dihexadecanoylglycerol + H2O <=> CMP + H+ + 1,2-dihexadecanoyl-sn-glycerol 3-phosphate in the cytosol. CDP-Diacylglycerol pyrophostatase (n-C16:0) (EC 3.6.1.26), no gene assigned.
- H2O + 1,2-dihexadecanoyl-sn-glycerol 3-phosphate <=> H+ + Palmitate + 2-hexadecanoyl-sn-glycerol 3-phosphate in the cytosol. Phospholipase A1 (phosphatidate, n-C16:0) (periplasm) (EC 3.1.1.32), no gene assigned.
- 2-hexadecanoyl-sn-glycerol 3-phosphate + H2O <=> 2 H+ + Glycerol-3-phosphate + Palmitate in the cytosol. Lysophospholipase L2 (2-acylglycerophosphotidate, n-C16:0) (EC 3.1.1.5), no gene assigned.
- Glycerol-3-phosphate + Myristoyl-ACP <=> ACP + 1-tetradecanoyl-sn-glycerol 3-phosphate in the cytosol. glycerol-3-phosphate acyltransferase (C14:0) (EC 2.3.1.15), no gene assigned.
- octanoate + ATP + ACP <=> PPi + AMP + H+ + Octanoyl-ACP in the cytosol. acyl-[acyl-carrier-protein] synthetase  (n-C8:0) (EC 6.2.1.20, 6.2.1.47), no gene assigned.
- 1-tetradecanoyl-sn-glycerol 3-phosphate + H+ + Myristoyl-ACP <=> 1,2-ditetradecanoyl-sn-glycerol 3-phosphate + ACP in the cytosol. 1-tetradecanoyl-sn-glycerol 3-phosphate O-acyltransferase (n-C14:0) (EC 2.3.1.51), no gene assigned.
- CDP-1,2-ditetradecanoylglycerol + H2O <=> CMP + H+ + 1,2-ditetradecanoyl-sn-glycerol 3-phosphate in the cytosol. CDP-Diacylglycerol pyrophostatase (n-C14:0) (EC 3.6.1.26), no gene assigned.
- 1,2-Diacyl-sn-glycerol ditetradecanoyl + ATP <=> ADP + 1,2-ditetradecanoyl-sn-glycerol 3-phosphate in the cytosol. diacylglycerol kinase (n-C14:0) (EC 2.7.1.107), no gene assigned.
- Glycerol-3-phosphate + CDP-1,2-ditetradecanoylglycerol <=> CMP + Phosphatidylglycerophosphate ditetradecanoyl in the cytosol. Phosphatidylglycerol synthase (n-C14:0) (EC 2.7.8.5), no gene assigned.
- 0.005 Phosphatidylglycerophosphate ditetradecanoyl + 0.005 Phosphatidylglycerophosphate dihexadecanoyl + 0.005 Diglucosyl-1,2 dimyristoylglycerol + 0.005 Monoglucosyl-1,2 dimyristoylglycerol + 0.005 Phosphatidylglycerol dioctadecanoyl + 0.005 Diglucosyl-1,2 dipalmitoylglycerol + 0.005 Monoglucosyl-1,2 dipalmitoylglycerol => Lipid in the cytosol. Lipid composition, no gene assigned.
- Glycerol-3-phosphate + CDP-1,2-dihexadecanoylglycerol <=> CMP + Phosphatidylglycerophosphate dihexadecanoyl in the cytosol. Phosphatidylglycerol synthase (n-C16:0) (EC 2.7.8.5), no gene assigned.
- 2 NADPH + 3 H+ + Malonyl-CoA + Palmitate => H2O + 2 NADP + CoA + CO2 + ocdca in the cytosol. fatty acid synthase (n-C18:0), no gene assigned.
- Phosphatidylglycerol dioctadecanoyl + H2O <=> ocdca + 2-Acyl-sn-glycero-3-phosphoglycerol octadecanoyl + H+ in the cytosol. Phospholipase A1 (phosphatidylglycerol, n-C18:0) (periplasm) (EC 3.1.1.32), no gene assigned.
- H2O + 2-Acyl-sn-glycero-3-phosphoglycerol octadecanoyl <=> H+ + ocdca + Glycerophosphoglycerol in the cytosol. Lysophospholipase L2 (2-acylglycerophosphoglycerol, n-C18:0) (EC 3.1.1.5), no gene assigned.
- Undecaprenyl-diphospho-N-acetylmuramoyl-(N-acetylglucosamine)-L-alanyl-gamma-D-glutamyl-L-lysyl-D-alanyl-D-alanine + Undecaprenyl-diphospho-N-acetylmuramoyl--N-acetylglucosamine-L-ala-D-glu-meso-2-6-diaminopimeloyl-D-ala-D-ala + 4 ATP + H2O => generic peptidoglycan (mass) + Bactoprenyl diphosphate + 0.5 D-Alanine + 4 ADP + 4 Phosphate in the cytosol. Peptidoglycan synthesis, no gene assigned.
- (E,E,E,E,E,E,E,Z,Z) Decaprenyl diphosphate + Isopentenyldiphosphate <=> PPi + H+ + Bactoprenyl diphosphate in the cytosol. undecaprenyl-diphosphate synthase, no gene assigned.
- 0.05 Teichoic acid + 1.5 generic peptidoglycan (mass) => Cell Wall polymer in the cytosol. Gram positive cell wall biosynthesis, no gene assigned.
- H2O + UDP-2,3-bis(3-hydroxytetradecanoyl)glucosamine <=> 2,3-Bis(3-hydroxytetradecanoyl)-beta-D-glucosaminyl 1-phosphate + H+ + UMP in the cytosol. UDP-sugar hydrolase, no gene assigned.
- 2,3-Bis(3-hydroxytetradecanoyl)-beta-D-glucosaminyl 1-phosphate + UDP-2,3-bis(3-hydroxytetradecanoyl)glucosamine <=> Lipid A disaccharide + UDP + H+ in the cytosol. Lipid A disaccaride synthase (EC 2.4.1.182), no gene assigned.
- 0.5 CTP + 0.5 UTP + 2 ATP + 0.5 GTP + H2O => RNA transcription + 2 ADP + 2 Phosphate + PPi in the cytosol. RNA transcription, no gene assigned.
- 6 H2O + 6 NAD + 5 O2 + 6 CoA + Tetradecenoyl-CoA <=> 6 NADH + 7 Acetyl-CoA + 5 H2O2 + 7 H+ in the cytosol. Fatty acid oxidation (double bond on odd num. carbon), peroxisomal, no gene assigned.
- NH3 + ribose-5-phosphate + Glyceraldehyde3-phosphate => 4 H2O + Phosphate + Pyridoxal phosphate + H+ in the cytosol. Pyridoxal 5'-Phosphate Synthase (Glutamine Hydrolyzing) (EC 4.3.3.6), no gene assigned.
- ProtoporphyrinogenIX <=> 6 H+ + Protoporphyrin in the cytosol. protoporphyrinogen oxidase anaerobic, no gene assigned.
- 3 O2 + 6 H+ + ProtoporphyrinogenIX <=> 6 H2O + Protoporphyrin in the cytosol. Protoporphyrinogen oxidase (EC 1.3.3.4), no gene assigned.
- CDPglycerol + N-Acetyl-beta-D-mannosaminyl-1,4-N-acetyl-D- glucosaminyldiphosphoundecaprenol => Teichoic acid + CMP in the cytosol. Teichoic acid biosynthesis, no gene assigned.
- NADPH + octanoate => H2O + NADP + 6 H+ + alpha-Tolualdehyde in the cytosol. Aldehyde Dehydrogenase [Nad(P)+] (EC 1.2.1.5), no gene assigned.
- Isopentenyldiphosphate + Farnesylfarnesylgeraniol => Solanesyl diphosphate + PPi + H+ in the cytosol. (E)-Octaprenyl-Diphosphate:Isopentenyl-Diphosphate Octaprenyltranstransferase (EC 2.5.1.-, 2.5.1.84, 2.5.1.85), no gene assigned.
- Solanesyl diphosphate + Isopentenyldiphosphate => (2E,6E,10E,14E,18E,22E,26E,30E,34E)-3,7,11,15,19,23,27,31,35,39-decamethyltetraconta-2,6,10,14,18,22,26,30,34,38-decaen-1-yl diphosphate + PPi + H+ in the cytosol. OPPSYN-RXN (EC 2.5.1.-), no gene assigned.
- Isopentenyldiphosphate + (2E,6E,10E,14E,18E,22E,26E,30E,34E)-3,7,11,15,19,23,27,31,35,39-decamethyltetraconta-2,6,10,14,18,22,26,30,34,38-decaen-1-yl diphosphate => PPi + H+ + Bactoprenyl diphosphate in the cytosol. undecaprenyl-diphosphate synthase, no gene assigned.
- N-Acetyl-D-glucosamine(anhydrous)N-Acetylmuramyl-tripeptide + H2O <=> N-Acetyl-D-glucosamine(anhydrous)N-Acetylmuramic acid + L-alanine-D-glutamate-meso-2,6-diaminoheptanedioate in the cytosol. N-Acetyl-D-glucosamine(anhydrous)N-Acetylmuramyl-tripeptide amidase, no gene assigned.
- H2O + N-Acetyl-D-glucosamine(anhydrous)N-Acetylmuramic acid <=> 1,6-anhydrous-N-Acetylmuramate + N-Acetyl-D-glucosamine in the cytosol. N-Acetyl-D-glucosamine(anhydrous)N-Acetylmuramyl beta -1,4-N-acetylglucosaminidase, no gene assigned.
- [Protein]-3-O-(N-acetyl-D-glucosaminyl)-L-serine + H2O <=> [Protein]-L-serine + N-Acetyl-D-glucosamine in the cytosol. [protein]-3-O-(N-acetyl-D-glucosaminyl)-L-serine N-acetylglucosaminyl hydrolase (EC 3.2.1.169), no gene assigned.
- UDP-N-acetylglucosamine + [Protein]-L-serine <=> UDP + [Protein]-3-O-(N-acetyl-D-glucosaminyl)-L-serine in the cytosol. UDP-N-acetyl-D-glucosamine:protein-O-beta-N-acetyl-D-glucosaminyl transferase (EC 2.4.1.255), no gene assigned.
- 1,6-anhydrous-N-Acetylmuramate + H2O + ATP <=> ADP + H+ + MurNAc 6-phosphate in the cytosol. 1,6-anhydrous-N-Acetylmuramate kinase, no gene assigned.
- 38 H+ + 31 Malonyl-CoA + 27 4-Coumaroyl-CoA <=> 58 CoA + 21 CO2 + 21 Isosalipurpol in the cytosol. Malonyl Coa 4 Coumaroyl Coa Malonyltransferase Cyclizing, no gene assigned.
- H2O + L-Arginine <=> Urea + 2,5-Diaminopentanoate in the cytosol. Arginase, no gene assigned.
- 2,5-Diaminopentanoate + Carbamoylphosphate => Phosphate + H+ + Citrulline in the cytosol. ornithine carbamoyltransferase (EC 2.1.3.3), no gene assigned.
- 2-Oxoglutarate + 2,5-Diaminopentanoate <=> L-Glutamate + L-Glutamate5-semialdehyde in the cytosol. Ornithine Aminotransferase, no gene assigned.
- H2O + NAD + Protocatechualdehyde <=> Protocatechuate + NADH + 2 H+ in the cytosol. Vanillin: NAD oxidoreductase (34dhbald) (EC 1.2.1.67), no gene assigned.
- O2 + H+ + 4-Hydroxybenzoate + NADH-P-OR-NOP <=> H2O + Protocatechuate + NAD(P)+ in the cytosol. 4-Hydroxybenzoate 3-Monooxygenase [Nad(P)H] (EC 1.14.13.33), no gene assigned.
- H2O + L-Aspartate + NAD(P)+ <=> NH3 + Oxaloacetate + H+ + NADH-P-OR-NOP in the cytosol. Nadh2-Dependent Aspartate Dehydrogenase (EC 1.4.1.21), no gene assigned.
- 7 Isopentenyldiphosphate + Farnesyldiphosphate <=> 7 PPi + 7 H+ + (E,E,E,E,E,E,E,Z,Z) Decaprenyl diphosphate in the cytosol. Decaprenyl diphosphate synthase, no gene assigned.
- H2O + CoA => Adenosine 3-5-bisphosphate + 2 H+ + Phosphopantetheine in the cytosol. AcylCarrierProteinSynthase, no gene assigned.
- dATP + 0.5 dCTP + TTP + 0.5 dGTP + 4 ATP + H2O => DNA replication + 4 ADP + 4 Phosphate + PPi in the cytosol. DNA replication, no gene assigned.
- 12 Reduced-ferredoxins + 40 H2O + 40 ATP + N2 <=> 12 Oxidized-ferredoxins + 40 ADP + 40 Phosphate + 2 NH3 + 26 H+ + 3 H2 in the cytosol. rxn41598_c (EC 1.18.6.2), no gene assigned.
- 8 ferredoxin (reduced) 2[4Fe-4S] + 32 H2O + 32 ATP + N2 <=> 8 ferredoxin (oxidized) 2[4Fe-4S] + 32 ADP + 32 Phosphate + 2 NH3 + 22 H+ + H2 in the cytosol. nitrogenase, no gene assigned.
- CoA + Phenylpyruvate + 2 ferredoxin (oxidized) 2[4Fe-4S] <=> CO2 + H+ + Phenylacetyl-CoA + 2 ferredoxin (reduced) 2[4Fe-4S] in the cytosol. indolepyruvate ferredoxin oxidoreductase (phenylpyvurate), no gene assigned.
- H2O + Fructoselysine 6-phosphate <=> L-Lysine + 6-O-phosphonato-alpha-D-glucopyranose in the cytosol. R08125 (EC 3.5.-.-), no gene assigned.
- 6-O-phosphonato-alpha-D-glucopyranose + NADP <=> NADPH + H+ + 6-phospho-D-glucono-1-5-lactone in the cytosol. Glucose 6-Phosphate Dehydrogenase (G6P-A) (EC 1.1.1.49), encoded by gva:HMPREF0424_0185.
- H2O + dGTP <=> ADP + Phosphate + H+ in the cytosol. NTPase (EC 3.6.1.15), no gene assigned.
- UDP-glucose + 1,2-Diacyl-sn-glycerol ditetradecanoyl <=> UDP + Monoglucosyl-1,2 dimyristoylglycerol in the cytosol. myristoyl-UDP-glucosyltransferase (monoglucosyl), no gene assigned.
- UDP-glucose + Monoglucosyl-1,2 dimyristoylglycerol <=> UDP + Diglucosyl-1,2 dimyristoylglycerol in the cytosol. myristoyl-UDP-glucosyltransferase (diglucosyl), no gene assigned.
- UTP + 6-O-phosphonato-beta-D-fructofuranose <=> UDP + H+ + 1,6-di-O-phosphonato-beta-D-fructofuranose in the cytosol. UTP:D-fructose-6-phosphate 1-phosphotransferase (EC 2.7.1.11), no gene assigned.
- L-Prolinylglycine + H2O => Glycine + 2 H+ + L-Proline in the cytosol. aminopeptidase (pro-gly) (EC 3.4.11.2), no gene assigned.
- UDP-glucose + 1,2-Diacyl-sn-glycerol dihexadecanoyl <=> UDP + Monoglucosyl-1,2 dipalmitoylglycerol in the cytosol. palmitoyl-UDP-glucosyltransferase (monoglucosyl), no gene assigned.
- Monoglucosyl-1,2 dipalmitoylglycerol + UDP-glucose <=> Diglucosyl-1,2 dipalmitoylglycerol + UDP in the cytosol. palmitoyl-UDP-glucosyltransferase (diglucosyl), no gene assigned.
- H2O [extracellular] + ATP [cytosol] + 2 K+ [extracellular] + 3 Na+ [extracellular] <=> ADP [cytosol] + Phosphate [cytosol] + H+ [cytosol] + 2 K+ [cytosol] + 3 Na+ [cytosol]. Sodium Pump (EC 3.6.3.9, 7.2.2.l), no gene assigned.
- H+ + 5 PRPP + 3 Quinolinate => 6 PPi + 13 CO + 3 Nicotinate ribonucleotide in the cytosol. Nicotinate Nucleotide Pyrophosphate Phosphoribosyltransferase Carboxylating, no gene assigned.
- D-Glucose + Galactose => LACT + H2O in the cytosol. B-Galactosidase (EC 3.2.1.108, 3.2.1.23), encoded by bbp:BBPR_0482.
- Cyanoglycoside + H2O <=> Cyanohydrin + D-Glucose in the cytosol. Cyanoglycoside glucohydrolase (EC 3.2.1.21), encoded by noa:BKM31_32915 or now:GBF35_11770.
- UDP-glucose + Cyanohydrin <=> Cyanoglycoside + UDP in the cytosol. UDPglucose:(S)-4-hydroxymandelonitrile beta-D-glucosyltransferase (EC 2.4.1.178, 2.4.1.63, 2.4.1.85), no gene assigned.